Carbon metabolism - Ahaetulla prasina (Asian vine snake)
KEGG pathway apri01200
Organism: Ahaetulla prasina (Asian vine snake) (Eukaryotes > Animals > Reptiles > Squamata)
Derived from the reference map by orthology, which does not show that the pathway is active here.
Class: Pathway map

Carbon metabolism is the most basic aspect of life. This map presents an overall view of central carbon metabolism, where the number of carbons is shown for each compound denoted by a circle, excluding a cofactor (CoA, CoM, THF, or THMPT) that is replaced by an asterisk. The map contains carbon utilization pathways of glycolysis (map00010), pentose phosphate pathway (map00030), and citrate cycle (map00020), and six known carbon fixation pathways (map00710 and map00720) as well as some pathways of methane metabolism (map00680). The six carbon fixation pathways are: (1) reductive pentose phosphate cycle (Calvin cycle) in plants and cyanobacteria that perform oxygenic photosynthesis, (2) reductive citrate cycle in photosynthetic green sulfur bacteria and some chemolithoautotrophs, (3) 3-hydroxypropionate bi-cycle in photosynthetic green nonsulfur bacteria, two variants of 4-hydroxybutyrate pathways in Crenarchaeota called (4) hydroxypropionate-hydroxybutyrate cycle and (5) dicarboxylate-hydroxybutyrate cycle, and (6) reductive acetyl-CoA pathway in methanogenic bacteria.

Glycolysis (Embden-Meyerhof pathway), glucose => pyruvate (module M00001, complete in this genome):
1. alpha-D-Glucose => alpha-D-Glucose 6-phosphate. ATP + alpha-D-Glucose <=> ADP + alpha-D-Glucose 6-phosphate (R01786, EC 2.7.1.1, 2.7.1.2). Catalysed by hexokinase: HK3 (131190511), HK1 (131200382), 131200385, 131204054; glucokinase: GCK (131203815). Alternatively: alpha-D-Glucose + ADP <=> alpha-D-Glucose 6-phosphate + AMP (R09085, EC 2.7.1.147). Catalysed by ADP-dependent glucokinase: ADPGK (131184769).
2. alpha-D-Glucose 6-phosphate <=> D-Fructose 6-phosphate (R13199, EC 5.3.1.9). Catalysed by glucose-6-phosphate isomerase: GPI (131184107).
3. D-Fructose 6-phosphate => D-Fructose 1,6-bisphosphate. ATP + D-Fructose 6-phosphate <=> ADP + D-Fructose 1,6-bisphosphate (R00756, EC 2.7.1.11). Catalysed by 6-phosphofructokinase 1: 131193693, PFKP (131198812), PFKL (131200854).
4. D-Fructose 1,6-bisphosphate <=> Glycerone phosphate + D-Glyceraldehyde 3-phosphate (R01068, EC 4.1.2.13). Catalysed by fructose-bisphosphate aldolase, class I: ALDOC (131188580), ALDOB (131191729), ALDOA (131197620).
5. Glycerone phosphate <=> D-Glyceraldehyde 3-phosphate. D-Glyceraldehyde 3-phosphate <=> Glycerone phosphate (R01015, EC 5.3.1.1). Catalysed by triosephosphate isomerase (TIM): TPI1 (131190033).
6. D-Glyceraldehyde 3-phosphate <=> 3-Phospho-D-glyceroyl phosphate. D-Glyceraldehyde 3-phosphate + Orthophosphate + NAD+ <=> 3-Phospho-D-glyceroyl phosphate + NADH + H+ (R01061, EC 1.2.1.12). Catalysed by glyceraldehyde 3-phosphate dehydrogenase (phosphorylating): GAPDH (131192157).
7. 3-Phospho-D-glyceroyl phosphate <=> 3-Phospho-D-glycerate. ATP + 3-Phospho-D-glycerate <=> ADP + 3-Phospho-D-glyceroyl phosphate (R01512, EC 2.7.2.3). Catalysed by phosphoglycerate kinase: PGK1 (131205146).
8. 3-Phospho-D-glycerate <=> 2-Phospho-D-glycerate. 2-Phospho-D-glycerate <=> 3-Phospho-D-glycerate (R01518, EC 5.4.2.11). Catalysed by 2,3-bisphosphoglycerate-dependent phosphoglycerate mutase: PGAM1 (131200463), PGAM2 (131203685).
9. 2-Phospho-D-glycerate <=> Phosphoenolpyruvate. 2-Phospho-D-glycerate <=> Phosphoenolpyruvate + H2O (R00658, EC 4.2.1.11). Catalysed by enolase 1/2/3: ENO1 (131187057), ENO2 (131190029), ENO3 (131197373); enolase 4: ENO4 (131201290).
10. Phosphoenolpyruvate => Pyruvate. ATP + Pyruvate <=> ADP + Phosphoenolpyruvate (R00200, EC 2.7.1.40). Catalysed by pyruvate kinase: PKM (131184641); pyruvate kinase isozymes R/L: PKLR (131186382).

Citrate cycle (TCA cycle, Krebs cycle) (module M00009, complete in this genome):
1. Acetyl-CoA + Oxaloacetate <=> Citrate. Citrate + CoA <=> Acetyl-CoA + H2O + Oxaloacetate (R00351, EC 2.3.3.1). Catalysed by citrate synthase: CS (131189660).
2. Citrate => Isocitrate. Citrate <=> cis-Aconitate + H2O (R01325, EC 4.2.1.3). Catalysed by aconitate hydratase: ACO1 (131191941), ACO2 (131201643). Then: Isocitrate <=> cis-Aconitate + H2O (R01900, EC 4.2.1.3). Catalysed by aconitate hydratase: ACO1, ACO2. Alternatively: Citrate <=> Isocitrate (R01324, EC 4.2.1.3). Catalysed by aconitate hydratase: ACO1, ACO2.
3. Isocitrate => 2-Oxoglutarate. Isocitrate + NADP+ <=> Oxalosuccinate + NADPH + H+ (R01899, EC 1.1.1.42). Catalysed by isocitrate dehydrogenase: IDH2 (131184890), IDH1 (131199944). Then: Oxalosuccinate <=> 2-Oxoglutarate + CO2 (R00268, EC 1.1.1.42). Catalysed by isocitrate dehydrogenase: IDH2, IDH1. Alternatively: Isocitrate + NADP+ <=> 2-Oxoglutarate + CO2 + NADPH + H+ (R00267, EC 1.1.1.42). Catalysed by isocitrate dehydrogenase: IDH2, IDH1. Alternatively: Isocitrate + NAD+ <=> 2-Oxoglutarate + CO2 + NADH + H+ (R00709, EC 1.1.1.41). Catalysed by isocitrate dehydrogenase (NAD+): IDH3A (131184719), IDH3G (131190968), IDH3B (131203534).
4. 2-Oxoglutarate + Enzyme N6-(lipoyl)lysine => [Dihydrolipoyllysine-residue succinyltransferase] S-succinyldihydrolipoyllysine. 2-Oxoglutarate + Thiamin diphosphate <=> 3-Carboxy-1-hydroxypropyl-ThPP + CO2 (R00621, EC 1.2.4.2). Catalysed by 2-oxoglutarate dehydrogenase E1 component: OGDHL (131201379), OGDH (131203686). Then: 3-Carboxy-1-hydroxypropyl-ThPP + Enzyme N6-(lipoyl)lysine <=> [Dihydrolipoyllysine-residue succinyltransferase] S-succinyldihydrolipoyllysine + Thiamin diphosphate (R03316, EC 1.2.4.2). Catalysed by 2-oxoglutarate dehydrogenase E1 component: OGDHL, OGDH. Alternatively: 2-Oxoglutarate + Enzyme N6-(lipoyl)lysine <=> [Dihydrolipoyllysine-residue succinyltransferase] S-succinyldihydrolipoyllysine + CO2 (R01700, EC 1.2.4.2). Catalysed by 2-oxoglutarate dehydrogenase E1 component: OGDHL, OGDH.
5. [Dihydrolipoyllysine-residue succinyltransferase] S-succinyldihydrolipoyllysine => Succinyl-CoA + Enzyme N6-(dihydrolipoyl)lysine. Succinyl-CoA + Enzyme N6-(dihydrolipoyl)lysine <=> CoA + [Dihydrolipoyllysine-residue succinyltransferase] S-succinyldihydrolipoyllysine (R02570, EC 2.3.1.61). Catalysed by 2-oxoglutarate dehydrogenase E2 component (dihydrolipoamide succinyltransferase): DLST (131187761).
6. Enzyme N6-(dihydrolipoyl)lysine => Enzyme N6-(lipoyl)lysine. Enzyme N6-(dihydrolipoyl)lysine + NAD+ <=> Enzyme N6-(lipoyl)lysine + NADH + H+ (R07618, EC 1.8.1.4). Catalysed by dihydrolipoyl dehydrogenase: DLD (131202634).
7. Succinyl-CoA <=> Succinate. GTP + Succinate + CoA <=> GDP + Orthophosphate + Succinyl-CoA (R00432, EC 6.2.1.4). Catalysed by succinyl-CoA synthetase alpha subunit: SUCLG1 (131203046); succinyl-CoA synthetase beta subunit: SUCLG2 (131190979), 131196523, 131196544, SUCLA2 (131198884). Alternatively: ITP + Succinate + CoA <=> IDP + Orthophosphate + Succinyl-CoA (R00727, EC 6.2.1.4). Catalysed by succinyl-CoA synthetase alpha subunit: SUCLG1; succinyl-CoA synthetase beta subunit: SUCLG2, 131196523, 131196544, SUCLA2.
8. Succinate <=> Fumarate. Quinone + Succinate <=> Hydroquinone + Fumarate (R02164, EC 1.3.5.1). Catalysed by succinate dehydrogenase (ubiquinone) flavoprotein subunit: SDHA (131198765); succinate dehydrogenase (ubiquinone) iron-sulfur subunit: SDHB (131187132); succinate dehydrogenase (ubiquinone) cytochrome b560 subunit: SDHC (131186800); succinate dehydrogenase (ubiquinone) membrane anchor subunit: SDHD (131203599).
9. Fumarate <=> (S)-Malate. (S)-Malate <=> Fumarate + H2O (R01082, EC 4.2.1.2). Catalysed by fumarate hydratase, class II: FH (131197232).
10. (S)-Malate <=> Oxaloacetate. (S)-Malate + NAD+ <=> Oxaloacetate + NADH + H+ (R00342, EC 1.1.1.37). Catalysed by malate dehydrogenase: MDH1 (131198056); malate dehydrogenase: MDH2 (131188837).

Pentose phosphate pathway, oxidative phase, glucose-6P => ribulose-5P (module M00006, complete in this genome):
1. beta-D-Glucose 6-phosphate => D-Glucono-1,5-lactone 6-phosphate. beta-D-Glucose 6-phosphate + NADP+ <=> D-Glucono-1,5-lactone 6-phosphate + NADPH + H+ (R02736, EC 1.1.1.363, 1.1.1.49). Catalysed by glucose-6-phosphate 1-dehydrogenase: G6PD (131191442); hexose-6-phosphate dehydrogenase: H6PD (131187041). Alternatively: beta-D-Glucose 6-phosphate + NAD+ <=> D-Glucono-1,5-lactone 6-phosphate + NADH + H+ (R10907, EC 1.1.1.363). Catalysed by glucose-6-phosphate 1-dehydrogenase: G6PD.
2. D-Glucono-1,5-lactone 6-phosphate => 6-Phospho-D-gluconate. D-Glucono-1,5-lactone 6-phosphate + H2O <=> 6-Phospho-D-gluconate (R02035, EC 3.1.1.31). Catalysed by 6-phosphogluconolactonase: PGLS (131190278); hexose-6-phosphate dehydrogenase: H6PD.
3. 6-Phospho-D-gluconate => D-Ribulose 5-phosphate. 6-Phospho-D-gluconate + NADP+ <=> D-Ribulose 5-phosphate + CO2 + NADPH + H+ (R01528, EC 1.1.1.44). Catalysed by 6-phosphogluconate dehydrogenase: PGD (131187109). Alternatively: 6-Phospho-D-gluconate + NAD+ <=> D-Ribulose 5-phosphate + CO2 + NADH + H+ (R10221, EC 1.1.1.343). Catalysed by 6-phosphogluconate dehydrogenase: PGD.

Glycine cleavage system (module M00621, complete in this genome):
1. Glycine + Lipoylprotein <=> [Protein]-S8-aminomethyldihydrolipoyllysine + CO2 (R03425, EC 1.4.4.2). Catalysed by glycine cleavage system P protein (glycine dehydrogenase): GLDC (131191649).
2. [Protein]-S8-aminomethyldihydrolipoyllysine + Tetrahydrofolate <=> Dihydrolipoylprotein + 5,10-Methylenetetrahydrofolate + Ammonia (R04125, EC 2.1.2.10). Catalysed by glycine cleavage system T protein (aminomethyltransferase): AMT (131193011).
3. Dihydrolipoylprotein => Lipoylprotein. Dihydrolipoylprotein + NAD+ <=> Lipoylprotein + NADH + H+ (R03815, EC 1.8.1.4). Catalysed by dihydrolipoyl dehydrogenase: DLD.
4. From the substrate of step 2: Glycine + Tetrahydrofolate => Ammonia + 5,10-Methylenetetrahydrofolate. Glycine + Tetrahydrofolate + NAD+ <=> 5,10-Methylenetetrahydrofolate + Ammonia + CO2 + NADH + H+ (R01221, EC 1.4.1.27). Catalysed by glycine cleavage system P protein (glycine dehydrogenase): GLDC; dihydrolipoyl dehydrogenase: DLD; glycine cleavage system T protein (aminomethyltransferase): AMT; glycine cleavage system H protein: GCSH (131184318).

Serine biosynthesis, glycerate-3P => serine (module M00020, complete in this genome):
1. 3-Phospho-D-glycerate => 3-Phosphonooxypyruvate. 3-Phospho-D-glycerate + NAD+ <=> 3-Phosphonooxypyruvate + NADH + H+ (R01513, EC 1.1.1.95). Catalysed by D-3-phosphoglycerate dehydrogenase / 2-oxoglutarate reductase: PHGDH (131194632).
2. 3-Phosphonooxypyruvate => O-Phospho-L-serine. O-Phospho-L-serine + 2-Oxoglutarate <=> 3-Phosphonooxypyruvate + L-Glutamate (R04173, EC 2.6.1.52). Catalysed by phosphoserine aminotransferase: PSAT1 (131191731).
3. O-Phospho-L-serine => L-Serine. O-Phospho-L-serine + H2O <=> L-Serine + Orthophosphate (R00582, EC 3.1.3.3). Catalysed by phosphoserine phosphatase: PSPH (131188881).

Propanoyl-CoA metabolism, propanoyl-CoA => succinyl-CoA (module M00741, complete in this genome):
1. Propanoyl-CoA => (S)-Methylmalonyl-CoA. ATP + Propanoyl-CoA + HCO3- <=> ADP + Orthophosphate + (S)-Methylmalonyl-CoA (R01859, EC 6.4.1.3). Catalysed by propionyl-CoA carboxylase alpha subunit: PCCA (131199245); propionyl-CoA carboxylase beta subunit: PCCB (131201433).
2. (S)-Methylmalonyl-CoA => (R)-Methylmalonyl-CoA. (R)-Methylmalonyl-CoA <=> (S)-Methylmalonyl-CoA (R02765, EC 5.1.99.1). Catalysed by methylmalonyl-CoA/ethylmalonyl-CoA epimerase: MCEE (131184787).
3. (R)-Methylmalonyl-CoA <=> Succinyl-CoA (R00833, EC 5.4.99.2). Catalysed by methylmalonyl-CoA mutase: MMUT (131198535).

Pentose phosphate pathway (Pentose phosphate cycle) (module M00004, partly present):
1. beta-D-Glucose 6-phosphate => D-Glucono-1,5-lactone 6-phosphate. Reaction R02736 (G6PD, H6PD), as in step 1 of module M00006. Alternatively: Reaction R10907 (G6PD), as in step 1 of module M00006.
2. D-Glucono-1,5-lactone 6-phosphate => 6-Phospho-D-gluconate. Reaction R02035 (PGLS, H6PD), as in step 2 of module M00006.
3. 6-Phospho-D-gluconate => D-Ribulose 5-phosphate. Reaction R01528 (PGD), as in step 3 of module M00006. Alternatively: Reaction R10221 (PGD), as in step 3 of module M00006.
4. D-Ribulose 5-phosphate <=> D-Xylulose 5-phosphate. Reaction R01529. No gene is listed for this step.
5. From the product of step 3: D-Ribulose 5-phosphate <=> D-Ribose 5-phosphate. D-Ribose 5-phosphate <=> D-Ribulose 5-phosphate (R01056, EC 5.3.1.6). Catalysed by ribose 5-phosphate isomerase A: RPIA (131197594).
6. D-Ribose 5-phosphate + D-Xylulose 5-phosphate <=> Sedoheptulose 7-phosphate + D-Glyceraldehyde 3-phosphate. Sedoheptulose 7-phosphate + D-Glyceraldehyde 3-phosphate <=> D-Ribose 5-phosphate + D-Xylulose 5-phosphate (R01641, EC 2.2.1.1). Catalysed by transketolase: TKTL1 (131192902), TKT (131193087).
7. Sedoheptulose 7-phosphate + D-Glyceraldehyde 3-phosphate <=> D-Erythrose 4-phosphate + D-Fructose 6-phosphate (R08575, EC 2.2.1.2). Catalysed by transaldolase: TALDO1 (131185055).
8. D-Erythrose 4-phosphate + D-Xylulose 5-phosphate <=> D-Fructose 6-phosphate + D-Glyceraldehyde 3-phosphate. D-Fructose 6-phosphate + D-Glyceraldehyde 3-phosphate <=> D-Erythrose 4-phosphate + D-Xylulose 5-phosphate (R01067, EC 2.2.1.1). Catalysed by transketolase: TKTL1, TKT.
9. D-Fructose 6-phosphate <=> alpha-D-Glucose 6-phosphate. Reaction R13199 (GPI), as in step 2 of module M00001.
10. alpha-D-Glucose 6-phosphate <=> beta-D-Glucose 6-phosphate (R02739, EC 5.3.1.9). Catalysed by glucose-6-phosphate isomerase: GPI.

Reductive pentose phosphate cycle (Calvin cycle) (module M00165, partly present):
1. CO2 + D-Ribulose 1,5-bisphosphate => 3-Phospho-D-glycerate. Reaction R00024. No gene is listed for this step.
2. 3-Phospho-D-glycerate <=> 3-Phospho-D-glyceroyl phosphate. Reaction R01512 (PGK1), as in step 7 of module M00001.
3. 3-Phospho-D-glyceroyl phosphate <=> D-Glyceraldehyde 3-phosphate. Reaction R01061 (GAPDH), as in step 6 of module M00001.
4. D-Glyceraldehyde 3-phosphate <=> Glycerone phosphate. Reaction R01015 (TPI1), as in step 5 of module M00001.
5. D-Glyceraldehyde 3-phosphate + Glycerone phosphate <=> D-Fructose 1,6-bisphosphate. Reaction R01068 (ALDOC, ALDOB, ALDOA), as in step 4 of module M00001.
6. D-Fructose 1,6-bisphosphate => D-Fructose 6-phosphate. D-Fructose 1,6-bisphosphate + H2O <=> D-Fructose 6-phosphate + Orthophosphate (R00762, EC 3.1.3.11). Catalysed by fructose-1,6-bisphosphatase I: 131190972, 131190973.
7. D-Fructose 6-phosphate + D-Glyceraldehyde 3-phosphate <=> D-Erythrose 4-phosphate + D-Xylulose 5-phosphate. Reaction R01067 (TKTL1, TKT), as in step 8 of module M00004.
8. D-Erythrose 4-phosphate + Glycerone phosphate => Sedoheptulose 1,7-bisphosphate. Sedoheptulose 1,7-bisphosphate <=> Glycerone phosphate + D-Erythrose 4-phosphate (R01829, EC 4.1.2.13). Catalysed by fructose-bisphosphate aldolase, class I: ALDOC, ALDOB, ALDOA.
9. From the product of step 7: D-Erythrose 4-phosphate + D-Fructose 6-phosphate <=> Sedoheptulose 7-phosphate + D-Glyceraldehyde 3-phosphate. Reaction R08575 (TALDO1), as in step 7 of module M00004.
10. From the product of step 8: Sedoheptulose 1,7-bisphosphate => Sedoheptulose 7-phosphate. Reaction R01845. No gene is listed for this step.
11. Sedoheptulose 7-phosphate + D-Glyceraldehyde 3-phosphate <=> D-Ribose 5-phosphate + D-Xylulose 5-phosphate. Reaction R01641 (TKTL1, TKT), as in step 6 of module M00004.
12. D-Ribose 5-phosphate <=> D-Ribulose 5-phosphate. Reaction R01056 (RPIA), as in step 5 of module M00004.
13. From the product of step 11: D-Xylulose 5-phosphate <=> D-Ribulose 5-phosphate. Reaction R01529. No gene is listed for this step.
14. D-Ribulose 5-phosphate => D-Ribulose 1,5-bisphosphate. Reaction R01523. No gene is listed for this step.

Photorespiration (module M00532, partly present):
1. D-Ribulose 1,5-bisphosphate => 2-Phosphoglycolate + 3-Phospho-D-glycerate. Reaction R03140. No gene is listed for this step.
2. 2-Phosphoglycolate => Glycolate. 2-Phosphoglycolate + H2O <=> Glycolate + Orthophosphate (R01334, EC 3.1.3.18). Catalysed by phosphoglycolate phosphatase: PGP (131185024).
3. Glycolate + Oxygen <=> Glyoxylate + Hydrogen peroxide (R00475, EC 1.1.3.15). Catalysed by (S)-2-hydroxy-acid oxidase: HAO2 (131192927), HAO1 (131197348).
4. Hydrogen peroxide => Oxygen. 2 Hydrogen peroxide <=> Oxygen + 2 H2O (R00009, EC 1.11.1.6). Catalysed by catalase: CAT (131187406), 131187409.
5. From the product of step 3: Glyoxylate + L-Glutamate => 2-Oxoglutarate + Glycine. Glycine + 2-Oxoglutarate <=> Glyoxylate + L-Glutamate (R00372, EC 2.6.1.44). Catalysed by alanine-glyoxylate transaminase / (R)-3-amino-2-methylpropionate-pyruvate transaminase: AGXT2 (131191180); alanine-glyoxylate transaminase / serine-glyoxylate transaminase / serine-pyruvate transaminase: AGXT (131200646).
- Alternative to step 5: Glyoxylate => Glycine. L-Alanine + Glyoxylate <=> Pyruvate + Glycine (R00369, EC 2.6.1.44). Catalysed by alanine-glyoxylate transaminase / (R)-3-amino-2-methylpropionate-pyruvate transaminase: AGXT2; alanine-glyoxylate transaminase / serine-glyoxylate transaminase / serine-pyruvate transaminase: AGXT.
6. Glycine => L-Serine. 5,10-Methylenetetrahydrofolate + Glycine + H2O <=> Tetrahydrofolate + L-Serine (R00945, EC 2.1.2.1). Catalysed by glycine hydroxymethyltransferase: SHMT1 (131185119), SHMT2 (131192355).
7. L-Serine + Glyoxylate <=> Hydroxypyruvate + Glycine (R00588, EC 2.6.1.45). Catalysed by alanine-glyoxylate transaminase / serine-glyoxylate transaminase / serine-pyruvate transaminase: AGXT.
8. Hydroxypyruvate => D-Glycerate. Reaction R01388 or R01392. No gene is listed for this step.
9. D-Glycerate => 3-Phospho-D-glycerate. Reaction R01514. No gene is listed for this step.
10. From the product of step 7: Glycine => Ammonia. Reaction R01221 (GLDC, DLD, AMT, GCSH), as in step 4 of module M00621.

Malonate semialdehyde pathway, propanoyl-CoA => acetyl-CoA (module M00013, partly present):
1. Propanoyl-CoA => Propenoyl-CoA. Electron-transferring flavoprotein + Propanoyl-CoA <=> Reduced electron-transferring flavoprotein + Propenoyl-CoA (R04432, EC 1.3.8.1). Catalysed by butyryl-CoA dehydrogenase: ACADS (131185793). Alternatively: Propanoyl-CoA + Oxygen <=> Propenoyl-CoA + Hydrogen peroxide (R12356, EC 1.3.3.6). Catalysed by acyl-CoA oxidase: ACOX1 (131189667), ACOX3 (131203404).
2. Propenoyl-CoA => 3-Hydroxypropionyl-CoA. 3-Hydroxypropionyl-CoA <=> Propenoyl-CoA + H2O (R03045, EC 4.2.1.17). Catalysed by enoyl-CoA hydratase: ECHS1 (131192119).
3. 3-Hydroxypropionyl-CoA => 3-Hydroxypropanoate. 3-Hydroxypropanoate + CoA <=> 3-Hydroxypropionyl-CoA + H2O (R03158, EC 3.1.2.4). Catalysed by 3-hydroxyisobutyryl-CoA hydrolase: HIBCH (131201072).
4. 3-Hydroxypropanoate => 3-Oxopropanoate. Reaction R01608. No gene is listed for this step.
5. 3-Oxopropanoate => Acetyl-CoA. 3-Oxopropanoate + CoA + NAD+ <=> Acetyl-CoA + CO2 + NADH + H+ (R00705, EC 1.2.1.18, 1.2.1.27). Catalysed by malonate-semialdehyde dehydrogenase (acetylating) / methylmalonate-semialdehyde dehydrogenase: ALDH6A1 (131187742). Alternatively: 3-Oxopropanoate + CoA + NADP+ <=> Acetyl-CoA + CO2 + NADPH + H+ (R00706, EC 1.2.1.18). Catalysed by malonate-semialdehyde dehydrogenase (acetylating) / methylmalonate-semialdehyde dehydrogenase: ALDH6A1.

C4-dicarboxylic acid cycle, NAD - malic enzyme type (module M00171, partly present):
1. Phosphoenolpyruvate => Oxaloacetate. Reaction R00345. No gene is listed for this step.
2. Oxaloacetate <=> L-Aspartate. L-Aspartate + 2-Oxoglutarate <=> Oxaloacetate + L-Glutamate (R00355, EC 2.6.1.1). Catalysed by aspartate aminotransferase, cytoplasmic: GOT1 (131201196), GOT1L1 (131203606); aspartate aminotransferase, mitochondrial: GOT2 (131184181).
3. L-Aspartate <=> Oxaloacetate. Reaction R00355 (GOT1, GOT1L1, GOT2), as in step 2 of module M00171.
4. Oxaloacetate <=> (S)-Malate. Reaction R00342 (MDH1, MDH2), as in step 10 of module M00009.
5. (S)-Malate <=> Pyruvate. (S)-Malate + NAD+ <=> Pyruvate + CO2 + NADH + H+ (R00214, EC 1.1.1.38). Catalysed by malate dehydrogenase (oxaloacetate-decarboxylating): ME2 (131192101).
6. Pyruvate <=> L-Alanine. L-Alanine + 2-Oxoglutarate <=> Pyruvate + L-Glutamate (R00258, EC 2.6.1.2). Catalysed by alanine transaminase: GPT2 (131183966), GPT (131196352).
7. L-Alanine <=> Pyruvate. Reaction R00258 (GPT2, GPT), as in step 6 of module M00171.
8. Pyruvate => Phosphoenolpyruvate. Reaction R00206. No gene is listed for this step.

Further reactions:
- Crotonoyl-CoA <=> (S)-3-Hydroxybutanoyl-CoA. (S)-3-Hydroxybutanoyl-CoA <=> Crotonoyl-CoA + H2O (R03026, EC 4.2.1.17). Catalysed by enoyl-CoA hydratase: ECHS1.
- Acetoacetyl-CoA <=> Acetyl-CoA. 2 Acetyl-CoA <=> CoA + Acetoacetyl-CoA (R00238, EC 2.3.1.9). Catalysed by acetyl-CoA C-acetyltransferase: ACAT2 (131190897), 131190905, ACAT1 (131199332).
- (2S)-Ethylmalonyl-CoA <=> (2R)-Ethylmalonyl-CoA (R09979, EC 5.1.99.1). Catalysed by methylmalonyl-CoA/ethylmalonyl-CoA epimerase: MCEE.
- Pyruvate => Oxaloacetate. ATP + Pyruvate + HCO3- <=> ADP + Orthophosphate + Oxaloacetate (R00344, EC 6.4.1.1). Catalysed by pyruvate carboxylase: PC (131186869).
- D-Glycerate => 2-Phospho-D-glycerate. D-Glycerate + ATP <=> 2-Phospho-D-glycerate + ADP (R08572, EC 2.7.1.165). Catalysed by glycerate 2-kinase: GLYCTK (131189872).
- Acetate => Acetyl-CoA. ATP + Acetate + CoA <=> AMP + Diphosphate + Acetyl-CoA (R00235, EC 6.2.1.1). Catalysed by acetyl-CoA synthetase: 131187751, ACSS1 (131189133), ACSS2 (131194488).
- Glycerone => Glycerone phosphate. ATP + Glycerone <=> ADP + Glycerone phosphate (R01011, EC 2.7.1.29). Catalysed by triose/dihydroxyacetone kinase / FAD-AMP lyase (cyclizing): TKFC (131184219).
- (S)-Malate <=> Pyruvate + CO2. (S)-Malate + NADP+ <=> Pyruvate + CO2 + NADPH + H+ (R00216, EC 1.1.1.40). Catalysed by malate dehydrogenase (oxaloacetate-decarboxylating)(NADP+): ME1 (131194601), ME3 (131200118).
- D-Ribose 5-phosphate <=> 5-Phospho-alpha-D-ribose 1-diphosphate. ATP + D-Ribose 5-phosphate <=> AMP + 5-Phospho-alpha-D-ribose 1-diphosphate (R01049, EC 2.7.6.1). Catalysed by ribose-phosphate pyrophosphokinase: PRPS2 (131199423), PRPS1 (131205085).
- 2-Oxoglutarate <=> L-Glutamate. L-Glutamate + NADP+ + H2O <=> 2-Oxoglutarate + Ammonia + NADPH + H+ (R00248, EC 1.4.1.3). Catalysed by glutamate dehydrogenase (NAD(P)+): 131192437, GLUD1 (131200445).
- Pyruvate => Acetyl-CoA. Pyruvate + CoA + NAD+ <=> Acetyl-CoA + CO2 + NADH + H+ (R00209, EC 1.2.1.104). Catalysed by pyruvate dehydrogenase E1 component subunit alpha: PDHA1 (131199744); pyruvate dehydrogenase E1 component subunit beta: PDHB (131190064); dihydrolipoyl dehydrogenase: DLD; pyruvate dehydrogenase E2 component (dihydrolipoyllysine-residue acetyltransferase): DLAT (131203594).
- Butanoyl-CoA => Crotonoyl-CoA. Butanoyl-CoA + FAD <=> FADH2 + Crotonoyl-CoA (R01175, EC 1.3.3.6, 1.3.8.1). Catalysed by acyl-CoA oxidase: ACOX1, ACOX3; butyryl-CoA dehydrogenase: ACADS.
- 2-Oxoglutarate => Succinyl-CoA. 2-Oxoglutarate + CoA + NAD+ <=> Succinyl-CoA + CO2 + NADH + H+ (R08549, EC 1.2.1.105). Catalysed by 2-oxoglutarate dehydrogenase E1 component: OGDHL, OGDH; dihydrolipoyl dehydrogenase: DLD; 2-oxoglutarate dehydrogenase E2 component (dihydrolipoamide succinyltransferase): DLST.
- alpha-D-Glucose 6-phosphate <=> beta-D-Fructose 6-phosphate (R02740, EC 5.3.1.9). Catalysed by glucose-6-phosphate isomerase: GPI.
- L-Serine => Ammonia + Pyruvate. L-Serine <=> Pyruvate + Ammonia (R00220, EC 4.3.1.17, 4.3.1.19). Catalysed by threonine dehydratase: 131201503; L-serine/L-threonine ammonia-lyase: 131185724, SDSL (131185856).
- D-Gluconic acid => 6-Phospho-D-gluconate. ATP + D-Gluconic acid <=> ADP + 6-Phospho-D-gluconate (R01737, EC 2.7.1.12). Catalysed by gluconokinase: IDNK (131193033).
- Formaldehyde => Formate. S-Formylglutathione + H2O <=> Formate + Glutathione (R00527, EC 3.1.2.12). Catalysed by S-formylglutathione hydrolase: ESD (131196998).
- Formaldehyde => Formate. S-(Hydroxymethyl)glutathione + NAD+ <=> S-Formylglutathione + NADH + H+ (R06983, EC 1.1.1.284). Catalysed by S-(hydroxymethyl)glutathione dehydrogenase / alcohol dehydrogenase: 131202862.
- D-Glucono-1,5-lactone => D-Gluconic acid. D-Glucono-1,5-lactone + H2O <=> D-Gluconic acid (R01519, EC 3.1.1.17). Catalysed by gluconolactonase: RGN (131199677).

Modules complete in this genome:
- Serine biosynthesis, glycerate-3P => serine (M00020)
- Citrate cycle, first carbon oxidation, oxaloacetate => 2-oxoglutarate (M00010)
- Citrate cycle, second carbon oxidation, 2-oxoglutarate => oxaloacetate (M00011)
- Glycolysis, core module involving three-carbon compounds (M00002)
- PRPP biosynthesis, ribose-5P => PRPP (M00005)
- Pentose phosphate pathway, oxidative phase, glucose-6P => ribulose-5P (M00006)
- Glycolysis (Embden-Meyerhof pathway), glucose => pyruvate (M00001)
- Citrate cycle (TCA cycle, Krebs cycle) (M00009)
- Propanoyl-CoA metabolism, propanoyl-CoA => succinyl-CoA (M00741)
- Glycine cleavage system (M00621)
- Pyruvate oxidation, pyruvate => acetyl-CoA (M00307)
